Cardiolipin Biosynthesis CL(18:0/22:5(7Z,10Z,13Z,16Z,19Z)/18:0/14:0) (SMP0213505)

Organism: Homo sapiens
Category: Metabolite Pathway / Metabolic

Description
Cardiolipin (CL) is an important component of the inner mitochondrial membrane where it constitutes about 20% of the total lipid composition. It is essential for the optimal function of numerous enzymes that are involved in mitochondrial energy metabolism (Wikipedia). Cardiolipin biosynthesis occurs mainly in the mitochondria, but there also exists an alternative synthesis route for CDP-diacylglycerol that takes place in the endoplasmic reticulum. This second route may supplement this pathway. All membrane-localized enzymes are coloured dark green in the image. First, dihydroxyacetone phosphate (or glycerone phosphate) from glycolysis is used by the cytosolic enzyme glycerol-3-phosphate dehydrogenase [NAD(+)] to synthesize sn-glycerol 3-phosphate. Second, the mitochondrial outer membrane enzyme glycerol-3-phosphate acyltransferase esterifies an acyl-group to the sn-1 position of sn-glycerol 3-phosphate to form 1-acyl-sn-glycerol 3-phosphate (lysophosphatidic acid or LPA). Third, the enzyme 1-acyl-sn-glycerol-3-phosphate acyltransferase converts LPA into phosphatidic acid (PA or 1,2-diacyl-sn-glycerol 3-phosphate) by esterifying an acyl-group to the sn-2 position of the glycerol backbone. PA is then transferred to the inner mitochondrial membrane to continue cardiolipin synthesis. Fourth, magnesium-dependent phosphatidate cytidylyltransferase catalyzes the conversion of PA into CDP-diacylglycerol. Fifth, CDP-diacylglycerol--glycerol-3-phosphate 3-phosphatidyltransferase synthesizes phosphatidylglycerophosphate (PGP). Sixth, phosphatidylglycerophosphatase and protein-tyrosine phosphatase dephosphorylates PGP to form phosphatidylglycerol (PG). Last, cardiolipin synthase catalyzes the synthesis of cardiolipin by transferring a phosphatidyl group from a second CDP-diacylglycerol to PG. It requires a divalent metal cation cofactor.

Proteins
Glycerol-3-phosphate dehydrogenase [NAD(+)], cytoplasmic (GPD1, P21695); 1-Acyl-sn-glycerol-3-phosphate acyltransferase epsilon (AGPAT5, Q9NUQ2); Phosphatidate cytidylyltransferase 2 (CDS2, O95674); CDP-diacylglycerol--glycerol-3-phosphate 3-phosphatidyltransferase, mitochondrial (PGS1, Q32NB8); Phosphatidylglycerophosphatase and protein-tyrosine phosphatase 1 (PTPMT1, Q8WUK0); Cardiolipin synthase (CRLS1, Q9UJA2); Glycerol-3-phosphate acyltransferase

Genes in the diagram
GPAM

Metabolites
CDP-DG(18:0/14:0); CDP-DG(18:0/22:5(7Z,10Z,13Z,16Z,19Z)); Clupanodonoyl-CoA; Coenzyme A; Cytidine monophosphate; Cytidine triphosphate; Dihydroxyacetone phosphate; Glycerol 3-phosphate; Heptadecanoyl-CoA; Hydrogen Ion; LysoPA(18:0/0:0); NAD; NADH; PA(18:0/22:5(7Z,10Z,13Z,16Z,19Z)); PG(16:0/16:0); PGP(18:0/22:5(7Z,10Z,13Z,16Z,19Z)); Phosphate; Pyrophosphate; Water

Reactions among these elements
1. Dihydroxyacetone phosphate + NADH => Glycerol 3-phosphate + NAD; catalyst: Glycerol-3-phosphate dehydrogenase [NAD(+)], cytoplasmic (GPD1)
2. LysoPA(18:0/0:0) + Clupanodonoyl-CoA => PA(18:0/22:5(7Z,10Z,13Z,16Z,19Z)) + Coenzyme A; catalyst: 1-Acyl-sn-glycerol-3-phosphate acyltransferase epsilon (AGPAT5)
3. Cytidine triphosphate + PA(18:0/22:5(7Z,10Z,13Z,16Z,19Z)) => Pyrophosphate + CDP-DG(18:0/22:5(7Z,10Z,13Z,16Z,19Z)); catalyst: Phosphatidate cytidylyltransferase 2 (CDS2)
4. CDP-DG(18:0/22:5(7Z,10Z,13Z,16Z,19Z)) + Glycerol 3-phosphate => PGP(18:0/22:5(7Z,10Z,13Z,16Z,19Z)) + Cytidine monophosphate; catalyst: CDP-diacylglycerol--glycerol-3-phosphate 3-phosphatidyltransferase, mitochondrial (PGS1)

References
PMID 16678169, PMID 21173190, PMID 22409430, PMID 18238778, PMID 16460752, PMID 24549054, PMID 7772607, PMID 14702039, PMID 17974005